SRR9205703.asm1 (Gibbons-Lab/2021_microbiome_course_data): Membrane Lipid Metabolism
Organism: an organism or community that the file does not name
16 reactions and 9 genes.
The model file names no subsystems; reactions are grouped by the subsystem or pathway that their identifiers have in BiGG, VMH, KEGG or MetaCyc, so a group may be only a fragment of its pathway.

1. Acetyl-CoA C-acyltransferase (hexanoyl-CoA) (r) (ACACT3r), EC 2.3.1.9
   Acetyl-CoA + Hexanoyl-CoA (n-C6:0CoA) <=> 3-Oxooctanoyl-CoA + CoA  (cytosol)

2. Acetyl-CoA carboxylase (ACCOAC), EC 6.4.1.2
   Acetyl-CoA + ATP + Bicarbonate => ADP + H+ + Malonyl CoA + Phosphate  (cytosol)
   Genes: k141_13_102 or k141_13_104 or k141_13_39 or (k141_13_102 and k141_42_326)

3. Malonyl-CoA-ACP transacylase (MCOATA), EC 2.3.1.-, 2.3.1.0, 2.3.1.39, 2.3.1.85, 2.3.1.86
   Acyl carrier protein + Malonyl CoA <=> CoA + Malonyl-[acyl-carrier protein]  (cytosol)
   Genes: k141_38_108 or (k141_14_53 and k141_38_108)

4. Acyl-CoA dehydrogenase (hexanoyl-CoA) (ACOAD2f), EC 1.3.99.3
   FAD + Hexanoyl-CoA (n-C6:0CoA) <=> FADH2 + Trans-Hex-2-enoyl-CoA  (cytosol)
   Genes: k141_13_154

5. Acyl-CoA dehydrogenase (octanoyl-CoA) (ACOAD3f), EC 1.3.3.6, 1.3.8.7, 1.3.8.8, 1.3.99.-, 1.3.99.3
   FAD + Octanoyl-CoA (n-C8:0CoA) <=> FADH2 + Trans-Oct-2-enoyl-CoA  (cytosol)
   Genes: k141_13_154

6. Acyl-CoA dehydrogenase (decanoyl-CoA) (ACOAD4f), EC 1.3.99.3
   Decanoyl-CoA (n-C10:0CoA) + FAD <=> Trans-Dec-2-enoyl-CoA + FADH2  (cytosol)
   Genes: k141_13_154

7. Acyl-CoA dehydrogenase (dodecanoyl-CoA) (ACOAD5f), EC 1.3.3.6, 1.3.8.7, 1.3.8.8, 1.3.99.-, 1.3.99.3
   Dodecanoyl-CoA (n-C12:0CoA) + FAD <=> Trans-Dodec-2-enoyl-CoA + FADH2  (cytosol)
   Genes: k141_13_154

8. Acyl-CoA dehydrogenase (tetradecanoyl-CoA) (ACOAD6f), EC 1.3.3.6, 1.3.8.7, 1.3.8.8, 1.3.8.9, 1.3.99.-, 1.3.99.3
   FAD + Tetradecanoyl-CoA (n-C14:0CoA) <=> FADH2 + Trans-Tetradec-2-enoyl-CoA  (cytosol)
   Genes: k141_13_154

9. 3-cis-2-trans-enoyl-CoA isomerase (CTECOAI6), EC 5.3.3.8
   Tetradecenoyl-CoA (n-C14:1CoA) <=> Trans-Tetradec-2-enoyl-CoA  (cytosol)

10. Acyl-CoA dehydrogenase (hexadecanoyl-CoA) (ACOAD7f), EC 1.3.3.6, 1.3.8.7, 1.3.8.8, 1.3.8.9, 1.3.99.-, 1.3.99.3
   FAD + Palmitoyl-CoA (n-C16:0CoA) <=> FADH2 + Trans-Hexadec-2-enoyl-CoA  (cytosol)
   Genes: k141_13_154

11. Acyl-CoA dehydrogenase (octadecanoyl-CoA) (ACOAD8f)
   FAD + Stearoyl-CoA (n-C18:0CoA) <=> FADH2 + Trans-Octadec-2-enoyl-CoA  (cytosol)
   Genes: k141_13_154

12. Acetyl-CoA C-acyltransferase (3-oxovaleryl-CoA) (VCACT)
   Acetyl-CoA + Propanoyl-CoA <=> 3-Ocopentanoyl-CoA + CoA  (cytosol)

13. 3-hydroxyacyl-CoA dehydrogenase (3-hydroxyacyl-CoA dehydrogenase (3-oxovaleryl-CoA)) (HVCD)
   3-Ocopentanoyl-CoA + H+ + NADH <=> 3-Hydroxypentoyl-CoA + NAD+  (cytosol)

14. 3-hydroxyacyl-CoA dehydratase (3-hydroxypentanoyl-CoA) (VECOAH)
   3-Hydroxypentoyl-CoA <=> H2O + Pent-2-enoyl-CoA  (cytosol)

15. Acyl-CoA dehydrogenase (butanoyl-CoA) (ACOAD1f), EC 1.3.3.6, 1.3.8.1, 1.3.8.7, 1.3.99.-, 1.3.99.3
   Butanoyl-CoA + FAD => Crotonoyl-CoA + FADH2  (cytosol)
   Genes: k141_13_154

16. Acyl-CoA dehydrogenase (butanoyl-CoA) (ACOAD1fr)
   Crotonoyl-CoA + FADH2 => Butanoyl-CoA + FAD  (cytosol)
   Genes: k141_13_154 or k141_13_155 or k141_13_156